Inositol phosphate metabolism in Salmonella enterica subsp enterica serovar Schwarzengrund str CVM19633
Subsystem of AGORA2 Salmonella enterica subsp enterica serovar Schwarzengrund str CVM19633, a genome-scale metabolic model of Salmonella enterica subsp enterica serovar Schwarzengrund str CVM19633, version 2.01. It holds 12 reactions and 13 genes.

reaction | equation | compartment | EC | gene rule | PMID
D-2,3-Dikety 4-deoxy-epi-inisitol dehydratase | D-2,3-Diketo 4-deoxy-epi-inositol + Water => 5-Deoxy glucuronic acid + proton | cytosol | 3.7.1.22 | SESB_RS18380 | -
1-Phosphatidyl-1D-Myo-Inositol-3, 4-Bisphosphate 4-Phosphohydrolase | Water + 1-phosphatidyl-1D-myo-inositol 3,4-bisphosphate(5-) => 1-phosphatidyl-1D-myo-inositol 3-phosphate(3-) + hydrogenphosphate | cytosol | 3.1.3.66 | SESB_RS00050 | -
Phosphatidylinositol-3, 4, 5-Trisphosphate 3-Phosphatase | Water + 1-phosphatidyl-1D-myo-inositol 3,4-bisphosphate(5-) => 1-phosphatidyl-1D-myo-inositol 4-phosphate(3-) + hydrogenphosphate | cytosol | 3.1.3.67 | WP_000106858.1 | -
ATP:1-phosphatidyl-1D-myo-inositol-4-phosphate 5-phosphotransferase | ATP + 1-phosphatidyl-1D-myo-inositol 4-phosphate(3-) <=> ADP + proton + phosphatidylinositol 4,5-bisphosphate | cytosol | - | WP_000983571.1 or WP_000818621.1 | -
Phosphatidylinositol-3,4,5-trisphosphate 3-phosphohydrolase | Water + 1-phosphatidyl-1D-myo-inositol 3,4,5-trisphosphate(7-) <=> phosphatidylinositol 4,5-bisphosphate + hydrogenphosphate | cytosol | - | WP_000948796.1 | -
Inositol-1, 3-Bisphosphate 3-Phosphatase | Water + 1D-myo-Inositol 1,3-bisphosphate => 1D-myo-inositol 1-phosphate(2-) + hydrogenphosphate | cytosol | 3.1.3.64 | WP_000106858.1 | -
Myo-Inositol 1-Phosphatase | Water + 1D-myo-inositol 1-phosphate(2-) => myo-inositol + hydrogenphosphate | cytosol | 3.1.3.25 | SESB_RS16250 | -
Inositol-1, 4, 5-Trisphosphate 3-Kinase | ATP + 1D-myo-inositol 1,4,5-trisphosphate(6-) => ADP + proton + 1D-myo-inositol 1,3,4,5-tetrakisphosphate(8-) | cytosol | - | WP_000561688.1 or SESB_RS11005 | -
Inositol-3, 4-Bisphosphate 4-Phosphatase | Water + 1D-myo-Inositol 3,4-bisphosphate => 1D-myo-inositol 3-phosphate(2-) + hydrogenphosphate | cytosol | 3.1.3.66 | SESB_RS00050 | -
Myo-Inositol 3-Phosphatase | Water + 1D-myo-inositol 3-phosphate(2-) => myo-inositol + hydrogenphosphate | cytosol | 3.1.3.25 | SESB_RS16250 | -
Myo-Inositol 4-Phosphatase | Water + 1D-myo-inositol 4-phosphate(2-) => myo-inositol + hydrogenphosphate | cytosol | 3.1.3.25 | SESB_RS16250 | -
myo-Inositol-hexakisphosphate 6-phosphohydrolase | Water + myo-inositol hexakisphosphate(12-) <=> myo-inositol 1,3,4,5,6-pentakisphosphate(10-) + hydrogenphosphate | cytosol | - | SESB_RS23410 or SESB_RS07870 or SESB_RS00765 or WP_001132983.1 | -

Genes: SESB_RS18380, SESB_RS00050, WP_000106858.1, WP_000561688.1, SESB_RS11005, SESB_RS16250, SESB_RS23410, SESB_RS07870, SESB_RS00765, WP_001132983.1, WP_000948796.1, WP_000983571.1, WP_000818621.1